Pyrimidine catabolism in Shigella flexneri K 227
Subsystem of AGORA2 Shigella flexneri K 227, a genome-scale metabolic model of Shigella flexneri K 227, version 2.01. It holds 10 reactions and 7 genes.

1. DUTP Diphosphatase (DUTPDP), EC 3.6.1.-, 3.6.1.23, 3.6.1.9
   dUTP + H2O → dUMP + H+ + Diphosphate  (cytosol)
   Genes: SFK227_RS22215

2. 5-Nucleotidase (dUMP) (NTD1), EC 3.1.3.5, 3.1.3.89
   dUMP + H2O → Deoxyuridine + phosphate  (cytosol)
   Genes: (SFK227_RS25970 or SFK227_RS25895) or SFK227_RS15770

3. 5-Nucleotidase (UMP) (NTD2), EC 3.1.3.5
   H2O + UMP → phosphate + Uridine  (cytosol)
   Genes: SFK227_RS25970 or SFK227_RS25895

4. Pyrimidine-Nucleoside Phosphorylase (Uracil) (PYNP2r), EC 2.4.2.2, 2.4.2.3
   phosphate + Uridine ⇌ alpha-D-Ribose 1-phosphate + uracil  (cytosol)
   Genes: SFK227_RS20715

5. 5-Nucleotidase (dCMP) (NTD3), EC 3.1.3.5, 3.1.3.89
   dCMP + H2O → Deoxycytidine + phosphate  (cytosol)
   Genes: SFK227_RS25895 or SFK227_RS25970

6. Deoxycytidine Deaminase (DCYTD), EC 3.5.4.5
   Deoxycytidine + H2O + H+ → Deoxyuridine + Ammonium  (cytosol)
   Genes: SFK227_RS13115

7. 5-Nucleotidase (CMP) (NTD4), EC 3.1.3.5, 3.1.3.91
   CMP + H2O → Cytidine + phosphate  (cytosol)
   Genes: SFK227_RS25895 or SFK227_RS25970

8. Cytidine Deaminase (CYTD), EC 3.5.4.5
   Cytidine + H2O + H+ → Ammonium + Uridine  (cytosol)
   Genes: SFK227_RS13115

9. 5-Nucleotidase (dTMP) (NTD5), EC 3.1.3.35, 3.1.3.5, 3.1.3.89
   dTMP + H2O → phosphate + Thymidine  (cytosol)
   Genes: SFK227_RS25970 or SFK227_RS25895

10. Thymidine Phosphorylase (TMDPP), EC 2.4.2.2, 2.4.2.4
   phosphate + Thymidine ⇌ 2-Deoxy-D-ribose 1-phosphate + Thymine  (cytosol)
   Genes: SFK227_RS25515